One subsystem of AGORA 1.03 Clostridium nexile DSM 1787, a genome-scale metabolic model of Clostridium nexile DSM 1787: 53 reactions and 27 genes.

- AMP + ATP <=> 2 ADP in the cytosol. Adenylate Kinase (EC 2.7.4.3), encoded by 500632.7.peg.638.
- AMP + GTP <=> ADP + GDP in the cytosol. Adentylate Kinase (GTP) (EC 2.7.4.10, 2.7.4.4), encoded by 500632.7.peg.638.
- ATP => 3,5-cyclic AMP(1-) + Diphosphate in the cytosol. Adenylate Cyclase (EC 4.6.1.1), encoded by 500632.7.peg.1455.
- ADPribose + H2O => AMP + 2 H+ + alpha-D-Ribose 5-phosphate in the cytosol. ADPribose Diphosphatase (EC 3.6.1.13), encoded by 500632.7.peg.2829.
- L-aspartate(1-) + GTP + IMP => N6-(1,2-Dicarboxyethyl)-AMP + GDP + 2 H+ + phosphate in the cytosol. Adenylosuccinate Synthase (EC 6.3.4.4), encoded by 500632.7.peg.332.
- H2O + adenosine 3,5-bismonophosphate(4-) => AMP + phosphate in the cytosol. 3, 5-Bisphosphate Nucleotidase (EC 3.1.3.7, 3.1.3.97), no gene assigned.
- ATP + Cytidine => ADP + CMP + H+ in the cytosol. ATPcytidine 5-Phosphotransferase (EC 2.7.1.213, 2.7.1.48), encoded by (500632.7.peg.2354 and 500632.7.peg.2355) or 500632.7.peg.2930.
- Cytidine + GTP => CMP + GDP + H+ in the cytosol. cytidine kinase (GTP) (EC 2.7.1.213, 2.7.1.48), encoded by (500632.7.peg.2354 and 500632.7.peg.2355) or 500632.7.peg.2930.
- ATP + CMP <=> ADP + CDP in the cytosol. Cytidylate Kinase (CMP) (EC 2.7.4.14, 2.7.4.25), encoded by 500632.7.peg.1346 or 500632.7.peg.1966 or 500632.7.peg.2739.
- AMP + CTP <=> ADP + CDP in the cytosol. adenylate kinase (CTP), encoded by 500632.7.peg.638.
- ATP + CDP <=> ADP + CTP in the cytosol. Nucleoside-Diphosphate Kinase (ATP:CDP) (EC 2.7.4.6), no gene assigned.
- CTP + Reduced thioredoxin => dCTP + H2O + Oxidized thioredoxin in the cytosol. ribonucleoside-triphosphate reductase (CTP) (EC 1.17.4.2), encoded by 500632.7.peg.2372 or 500632.7.peg.2515.
- AMP + dCTP <=> ADP + dCDP in the cytosol. adenylate kinase (dCTP), encoded by 500632.7.peg.638.
- ATP + dCMP <=> ADP + dCDP in the cytosol. Cytidylate Kinase (dCMP) (EC 2.7.4.13, 2.7.4.14, 2.7.4.25), encoded by 500632.7.peg.1346 or 500632.7.peg.1966 or 500632.7.peg.2739.
- ATP + dCDP <=> ADP + dCTP in the cytosol. Nucleoside-Diphosphate Kinase (ATP:dCDP) (EC 2.7.4.6), no gene assigned.
- CDP + Reduced thioredoxin => dCDP + H2O + Oxidized thioredoxin in the cytosol. Ribonucleoside-Diphosphate Reductase (CDP) (EC 1.17.4.1), encoded by 500632.7.peg.2579 and 500632.7.peg.2580.
- 2-deoxyadenosine + H2O + H+ => Deoxyinosine + Ammonium in the cytosol. Deoxyadenosine Deaminase (EC 3.5.4.4), encoded by 500632.7.peg.2039.
- ATP + dGMP <=> ADP + dGDP in the cytosol. Deoxyguanylate Kinase (dGMP:ATP) (EC 2.7.4.12, 2.7.4.13, 2.7.4.8), encoded by 500632.7.peg.1259 or 500632.7.peg.3195.
- AMP + dGTP <=> ADP + dGDP in the cytosol. adenylate kinase (dGTP), encoded by 500632.7.peg.638.
- ATP + dGDP <=> ADP + dGTP in the cytosol. Nucleoside-Diphosphate Kinase (ATP:dGDP) (EC 2.7.4.6), no gene assigned.
- dGTP + H2O => Deoxyguanosine + triphosphate(5-) in the cytosol. Nucleoside triphosphate tripolyhydrolase (EC 3.1.5.1), encoded by 500632.7.peg.1758 or 500632.7.peg.2360.
- AMP + triphosphate(5-) <=> ADP + Diphosphate in the cytosol. adenylate kinase (Inorganic triphosphate) (EC 2.7.4.3), encoded by 500632.7.peg.638.
- Deoxyuridine + phosphate <=> 2-Deoxy-D-ribose 1-phosphate + uracil in the cytosol. Deoxyuridine Phosphorylase (EC 2.4.2.1, 2.4.2.2, 2.4.2.3), encoded by 500632.7.peg.2043.
- H2O + IMP + NAD+ => H+ + NADH + Xanthosine 5-phosphate in the cytosol. IMP Dehydrogenase (EC 1.1.1.205), encoded by 500632.7.peg.1362 or 500632.7.peg.285.
- ATP + L-glutamine + H2O + Xanthosine 5-phosphate => AMP + L-glutamate(1-) + GMP + 2 H+ + Diphosphate in the cytosol. GMP Synthase (EC 6.3.5.2), encoded by 500632.7.peg.527.
- ATP + GMP <=> ADP + GDP in the cytosol. Guanylate Kinase (GMP:ATP) (EC 2.7.4.8), encoded by 500632.7.peg.1259 or 500632.7.peg.3195.
- dATP + GMP <=> dADP + GDP in the cytosol. guanylate kinase (GMPdATP) (EC 2.7.4.8), encoded by 500632.7.peg.1259 or 500632.7.peg.3195.
- AMP + dATP <=> ADP + dADP in the cytosol. adenylate kinase (dATP), encoded by 500632.7.peg.638.
- ATP + dADP <=> ADP + dATP in the cytosol. Nucleoside-Diphosphate Kinase (ATP:dADP) (EC 2.7.4.6), no gene assigned.
- ATP + dAMP(2-) <=> ADP + dADP in the cytosol. ATP:AMP Phosphotransferase Ec:2.7.4.11, encoded by 500632.7.peg.638.
- ATP + GDP <=> ADP + GTP in the cytosol. Nucleoside-Diphosphate Kinase (ATP:GDP) (EC 2.7.4.6), no gene assigned.
- ATP + UDP <=> ADP + UTP in the cytosol. Nucleoside-Diphosphate Kinase (ATP:UDP) (EC 2.7.4.6), no gene assigned.
- ATP + Ammonium + UTP => ADP + CTP + 2 H+ + phosphate in the cytosol. CTP Synthase (NH3) (EC 6.3.4.2), encoded by 500632.7.peg.475.
- Cytidine + UTP => CMP + H+ + UDP in the cytosol. UTPcytidine 5-phosphotransferase, encoded by (500632.7.peg.2354 and 500632.7.peg.2355) or 500632.7.peg.2930.
- Reduced thioredoxin + UTP => dUTP + H2O + Oxidized thioredoxin in the cytosol. ribonucleoside-triphosphate reductase (UTP) (EC 1.17.4.2), encoded by 500632.7.peg.2372 or 500632.7.peg.2515.
- AMP + dUTP <=> ADP + dUDP in the cytosol. adenylate kinase (dUTP), encoded by 500632.7.peg.638.
- ATP + dUDP <=> ADP + dUTP in the cytosol. Nucleoside-Diphosphate Kinase (ATP:dUDP) (EC 2.7.4.6), no gene assigned.
- ATP + dUMP <=> ADP + dUDP in the cytosol. ATP:dUMP Phosphotransferase, encoded by 500632.7.peg.2912.
- AMP + UTP <=> ADP + UDP in the cytosol. Uridine triphosphate:AMP phosphotransferase, encoded by 500632.7.peg.638.
- Adenosine + phosphate <=> Adenine + alpha-D-Ribose 1-phosphate in the cytosol. Purine-Nucleoside Phosphorylase (Adenosine) (EC 2.4.2.1), encoded by 500632.7.peg.2043.
- phosphate + xanthosine <=> alpha-D-Ribose 1-phosphate + Xanthine in the cytosol. Purine-Nucleoside Phosphorylase (Xanthosine) (EC 2.4.2.-, 2.4.2.1), encoded by 500632.7.peg.2043.
- ADP + Reduced thioredoxin => dADP + H2O + Oxidized thioredoxin in the cytosol. Ribonucleoside-Diphosphate Reductase (ADP) (EC 1.17.4.1), encoded by 500632.7.peg.2579 and 500632.7.peg.2580.
- GDP + Reduced thioredoxin => dGDP + H2O + Oxidized thioredoxin in the cytosol. Ribonucleoside-Diphosphate Reductase (GDP) (EC 1.17.4.1), encoded by 500632.7.peg.2579 and 500632.7.peg.2580.
- Reduced thioredoxin + UDP => dUDP + H2O + Oxidized thioredoxin in the cytosol. Ribonucleoside-Diphosphate Reductase (UDP) (EC 1.17.4.1), encoded by 500632.7.peg.2579 and 500632.7.peg.2580.
- ATP + Reduced thioredoxin => dATP + H2O + Oxidized thioredoxin in the cytosol. ribonucleoside-triphosphate reductase (ATP) (EC 1.17.4.2), encoded by 500632.7.peg.2372 or 500632.7.peg.2515.
- GTP + Reduced thioredoxin => dGTP + H2O + Oxidized thioredoxin in the cytosol. ribonucleoside-triphosphate reductase (GTP) (EC 1.17.4.2), encoded by 500632.7.peg.2372 or 500632.7.peg.2515.
- dUMP + 5,10-Methylenetetrahydrofolate => 7,8-Dihydrofolate + dTMP in the cytosol. Thymidylate Synthase (EC 2.1.1.45), encoded by 500632.7.peg.2653.
- ATP + dTMP => ADP + dTDP in the cytosol. DTMP Kinase (EC 2.7.4.12, 2.7.4.13, 2.7.4.9), encoded by 500632.7.peg.1798.
- AMP + dTTP <=> ADP + dTDP in the cytosol. adenylate kinase (dTTP), encoded by 500632.7.peg.638.
- ATP + dTDP <=> ADP + dTTP in the cytosol. Nucleoside-Diphosphate Kinase (ATP:dTDP) (EC 2.7.4.6), no gene assigned.
- ATP + UMP <=> ADP + UDP in the cytosol. UMP Kinase (EC 2.7.4.14, 2.7.4.22, 2.7.4.4), encoded by 500632.7.peg.2912.
- Cytidine + ITP(3-) => CMP + H+ + IDP(3-) in the cytosol. ITPcytidine 5-phosphotransferase, encoded by 500632.7.peg.1346 or 500632.7.peg.1966 or 500632.7.peg.2739.
- ATP + IDP(3-) <=> ADP + ITP(3-) in the cytosol. Nucleoside-Diphosphate Kinase (ATP:IDP) (EC 2.7.4.6), no gene assigned.

Subsystem: Nucleotide interconversion